Butanoate metabolism in Streptococcus mutans
Subsystem of 1309.182 (emmamglass/ProbioticsAndWomensHealth), a genome-scale metabolic model of Streptococcus mutans. It holds 6 reactions and 3 genes.
The model file names no subsystems; reactions are grouped by the subsystem or pathway that their identifiers have in BiGG, VMH, KEGG or MetaCyc, so a group may be only a fragment of its pathway.
Gene identifiers with a prefix, such as smc:SmuNN2025_0740, appear to be sequence matches in KEGG and can belong to other species.

1. (S,S)-Butane-2,3-diol:NAD+ oxidoreductase, EC 1.1.1.76
   (S,S)-2,3-Butanediol + NAD <=> NADH + H+ + ACTN  (cytosol)
   Genes: smc:SmuNN2025_0740

2. Acetoin:NAD+ oxidoreductase, EC 1.1.1.-, 1.1.1.304, 1.1.1.5
   ACTN + NAD <=> DTYL + NADH + H+  (cytosol)
   Genes: smc:SmuNN2025_0740

3. (R)-Acetoin:NAD+ oxidoreductase, EC 1.1.1.303
   (-)-acetoin + NAD <=> NADH + H+ + DTYL  (cytosol)
   Genes: smc:SmuNN2025_0740

4. (R,R)-Butane-2,3-diol:NAD+ oxidoreductase, EC 1.1.1.4
   BDOH + NAD <=> NADH + H+ + ACTN  (cytosol)
   Genes: smc:SmuNN2025_0740

5. butanal dehydrogenase, EC 1.2.1.10, 1.2.1.57, 1.2.1.87
   Butanal + NAD + CoA <=> NADH + H+ + Butyryl-CoA  (cytosol)
   Genes: smc:SmuNN2025_0126

6. (S)-2-Hydroxy-2-Methyl-3-Oxobutanoate Carboxy-Lyase, EC 4.1.1.5
   H+ + (2S)-2-hydroxy-2-methyl-3-oxobutanoate => CO2 + (-)-acetoin  (cytosol)
   Genes: smu:SMU_1451